One subsystem of iHsaEC21_clean (MSBIDynamics/HMPV-Host-VBOF), a genome-scale metabolic model of an organism or community that the file does not name: 4 reactions and 17 genes.
The model file names no subsystems; reactions are grouped by the subsystem or pathway that their identifiers have in BiGG, VMH, KEGG or MetaCyc, so a group may be only a fragment of its pathway.

1. RXN-10781, EC 1.1.1.1
   5-hydroxyindole acetaldehyde + Nicotinamide adenine dinucleotide - reduced + H+ ⇌ 5-hydroxytryptophol + Nicotinamide adenine dinucleotide  (CCO-CYTOSOL)
   Genes: ADH1A [G66_47139] or ADH1C [G66_46401] or ADH6 [HS10600] or ADH1B [HS08983]

2. RXN-10784, EC 2.4.1.17
   5-hydroxytryptophol + UDP-D-glucuronate ⇌ 5-hydroxytryptophol glucuronide + UDP + H+  (CCO-CYTOSOL)
   Genes: UGT1A1 [G66_47652] or UGT1A6 [G66_47591] or UGT1A3 [G66_47559] or HS17724 or HS16233 or UGT1A4 [HS11970] or UGT1A5 [HS09519] or B3GAT2 [HS03557] or B3GAT1 [HS03272] or UGT2B11 [HS10271]

3. RXN-10782, EC 2.8.2.1
   5-hydroxytryptophol + 3'-Phosphoadenylyl sulfate ⇌ 5-hydroxytryptophol sulfate + Adenosine 3',5'-bisphosphate + H+  (CCO-CYTOSOL)
   Genes: SULT1A1 [HS09898] or SULT1A2 [HS11091]

4. RXN-10777, EC 2.8.2.1
   serotonin + 3'-Phosphoadenylyl sulfate ⇌ serotonin O-sulfate + Adenosine 3',5'-bisphosphate + H+  (CCO-CYTOSOL)
   Genes: SULT1A2 [HS11091] or SULT1A1 [HS09898] or SULT1A3 [HS05608]

Subsystem: serotonin degradation